bin10.mdl (vicru93/Community-scale-metabolic-modelling-in-AD): Fatty acid biosynthesis
Organism: an organism or community that the file does not name
27 reactions and 14 genes.
The model file names no subsystems; reactions are grouped by the subsystem or pathway that their identifiers have in BiGG, VMH, KEGG or MetaCyc, so a group may be only a fragment of its pathway.

- ATP + H2CO3 + Holo-[carboxylase] -> ADP + Phosphate + H+ + Carboxybiotin-carboxyl-carrier protein in the cytosol. biotin-carboxyl-carrier-protein:carbon-dioxide ligase (ADP-forming) (EC 6.3.4.14), encoded by g_Roseburia_Cs_.CDS.2326.
- NADH + 2 H+ + (2E)-Dodecenoyl-[acp] -> NAD + Dodecanoyl-ACP in the cytosol. Dodecanoyl-[acyl-carrier protein]:malonyl-CoA C-acyltransferase(decarboxylating, oxoacyl- and enoyl-reducing) (EC 1.3.1.9, 2.3.1.86), encoded by g_Roseburia_Cs_.CDS.1448.
- Dodecanoyl-ACP + Malonyl-acyl-carrierprotein- -> CO2 + 3-oxotetradecanoyl-acp + ACP in the cytosol. dodecanoyl-[acyl-carrier-protein]:malonyl-[acyl-carrier-protein] C-acyltransferase (decarboxylating) (EC 2.3.1.180, 2.3.1.179, 2.3.1.86, 2.3.1.85, 2.3.1.41), encoded by (g_Roseburia_Cs_.CDS.1418 and g_Roseburia_Cs_.CDS.1418_mRNA) or (g_Roseburia_Cs_.CDS.1445 and g_Roseburia_Cs_.CDS.1445_mRNA).
- NADP + HMA <-> NADPH + 3-oxotetradecanoyl-acp in the cytosol. (3R)-3-Hydroxytetradecanoyl-[acyl-carrier-protein]:NADP+ oxidoreductase (EC 1.1.1.100, 2.3.1.85, 2.3.1.86), encoded by g_Roseburia_Cs_.CDS.1446.
- CoA + H+ + hexadecanoyl-acp <-> Palmitoyl-CoA + ACP in the cytosol. [Acyl-carrier-protein] acetyltransferase, encoded by g_Roseburia_Cs_.CDS.1447 and g_Roseburia_Cs_.CDS.1447_mRNA.
- H+ + Malonyl-CoA + ACP <-> CoA + Malonyl-acyl-carrierprotein- in the cytosol. Malonyl-CoA:[acyl-carrier-protein] S-malonyltransferase (EC 2.3.1.85, 2.3.1.39, 2.3.1.86), encoded by g_Roseburia_Cs_.CDS.2867_mRNA and g_Roseburia_Cs_.CDS.2867 and g_Roseburia_Cs_.CDS.1447_mRNA and g_Roseburia_Cs_.CDS.1016 and g_Roseburia_Cs_.CDS.1016_mRNA and g_Roseburia_Cs_.CDS.1447.
- Butyryl-ACP + Malonyl-acyl-carrierprotein- -> CO2 + 3-Oxohexanoyl-[acp] + ACP in the cytosol. butyryl-[acyl-carrier protein]:malonyl-[acyl-carrier-protein] C-acyltransferase (decarboxylating) (EC 2.3.1.180, 2.3.1.179, 2.3.1.86, 2.3.1.85, 2.3.1.41), encoded by (g_Roseburia_Cs_.CDS.1418 and g_Roseburia_Cs_.CDS.1418_mRNA) or (g_Roseburia_Cs_.CDS.1445 and g_Roseburia_Cs_.CDS.1445_mRNA).
- NADP + D-3-Hydroxyhexanoyl-[acp] <-> NADPH + 3-Oxohexanoyl-[acp] in the cytosol. (3R)-3-Hydroxyhexanoyl-[acyl-carrier-protein]:NADP+ oxidoreductase (EC 1.1.1.100, 2.3.1.85, 2.3.1.86), encoded by g_Roseburia_Cs_.CDS.1446.
- Acetyl-CoA + ACP <-> CoA + Acetyl-ACP in the cytosol. acetyl-CoA:[acyl-carrier-protein] S-acetyltransferase (EC 2.3.1.180, 2.3.1.179, 2.3.1.86, 2.3.1.38, 2.3.1.85), encoded by g_Roseburia_Cs_.CDS.1016 and g_Roseburia_Cs_.CDS.1016_mRNA and g_Roseburia_Cs_.CDS.2867_mRNA and g_Roseburia_Cs_.CDS.2867.
- Malonyl-acyl-carrierprotein- + Acetyl-ACP -> CO2 + Acetoacetyl-ACP + ACP in the cytosol. Acyl-[acyl-carrier-protein]:malonyl-[acyl-carrier-protein] C-acyltransferase (decarboxylating) (EC 2.3.1.180, 2.3.1.179, 2.3.1.86, 2.3.1.85, 2.3.1.41), encoded by (g_Roseburia_Cs_.CDS.1418 and g_Roseburia_Cs_.CDS.1418_mRNA) or (g_Roseburia_Cs_.CDS.1445 and g_Roseburia_Cs_.CDS.1445_mRNA).
- NADP + (R)-3-Hydroxybutanoyl-[acyl-carrier protein] <-> NADPH + Acetoacetyl-ACP in the cytosol. (3R)-3-Hydroxybutanoyl-[acyl-carrier protein]:NADP+ oxidoreductase (EC 1.1.1.100, 2.3.1.85, 2.3.1.86), encoded by g_Roseburia_Cs_.CDS.1446.
- H+ + Hexanoyl-ACP + Malonyl-acyl-carrierprotein- -> CO2 + 3-oxooctanoyl-acp + ACP in the cytosol. hexanoyl-[acyl-carrier protein]:malonyl-[acyl-carrier-protein] C-acyltransferase (decarboxylating) (EC 2.3.1.180, 2.3.1.179, 2.3.1.86, 2.3.1.85, 2.3.1.41), encoded by (g_Roseburia_Cs_.CDS.1418 and g_Roseburia_Cs_.CDS.1418_mRNA) or (g_Roseburia_Cs_.CDS.1445 and g_Roseburia_Cs_.CDS.1445_mRNA).
- NADP + (R)-3-Hydroxyoctanoyl-[acyl-carrier protein] <-> NADPH + H+ + 3-oxooctanoyl-acp in the cytosol. (3R)-3-Hydroxyoctanoyl-[acyl-carrier-protein]:NADP+ oxidoreductase (EC 1.1.1.100, 2.3.1.85, 2.3.1.86), encoded by g_Roseburia_Cs_.CDS.1446.
- Acetyl-CoA + Malonyl-acyl-carrierprotein- -> CoA + CO2 + Acetoacetyl-ACP in the cytosol. FabH (EC 2.3.1.180), encoded by g_Roseburia_Cs_.CDS.1418.
- Decanoyl-ACP + Malonyl-acyl-carrierprotein- -> CO2 + 3-oxododecanoyl-acp + ACP in the cytosol. Decanoyl-[acyl-carrier protein]:malonyl-[acyl-carrier-protein] C-acyltransferase (decarboxylating) (EC 2.3.1.180, 2.3.1.179, 2.3.1.86, 2.3.1.85, 2.3.1.41), encoded by (g_Roseburia_Cs_.CDS.1418 and g_Roseburia_Cs_.CDS.1418_mRNA) or (g_Roseburia_Cs_.CDS.1445 and g_Roseburia_Cs_.CDS.1445_mRNA).
- NADP + D-3-Hydroxydodecanoyl-[acp] <-> NADPH + 3-oxododecanoyl-acp in the cytosol. (3R)-3-Hydroxydodecanoyl-[acyl-carrier-protein]:NADP+ oxidoreductase (EC 1.1.1.100, 2.3.1.85, 2.3.1.86), encoded by g_Roseburia_Cs_.CDS.1446.
- Myristoyl-ACP + Malonyl-acyl-carrierprotein- -> CO2 + 3-oxohexadecanoyl-acp + ACP in the cytosol. Tetradecanoyl-[acyl-carrier protein]:malonyl-[acyl-carrier-protein] C-acyltransferase (decarboxylating) (EC 2.3.1.180, 2.3.1.179, 2.3.1.86, 2.3.1.85, 2.3.1.41), encoded by (g_Roseburia_Cs_.CDS.1418 and g_Roseburia_Cs_.CDS.1418_mRNA) or (g_Roseburia_Cs_.CDS.1445 and g_Roseburia_Cs_.CDS.1445_mRNA).
- NADP + R-3-hydroxypalmitoyl-acyl-carrierprotein- <-> NADPH + 3-oxohexadecanoyl-acp in the cytosol. (3R)-3-Hydroxypalmitoyl-[acyl-carrier-protein]:NADP+ oxidoreductase (EC 1.1.1.100, 2.3.1.85, 2.3.1.86), encoded by g_Roseburia_Cs_.CDS.1446.
- Octanoyl-ACP + Malonyl-acyl-carrierprotein- -> CO2 + 3-oxodecanoyl-acp + ACP in the cytosol. Octanoyl-[acyl-carrier protein]:malonyl-[acyl-carrier-protein] C-acyltransferase (decarboxylating) (EC 2.3.1.180, 2.3.1.179, 2.3.1.86, 2.3.1.85, 2.3.1.41), encoded by (g_Roseburia_Cs_.CDS.1418 and g_Roseburia_Cs_.CDS.1418_mRNA) or (g_Roseburia_Cs_.CDS.1445 and g_Roseburia_Cs_.CDS.1445_mRNA).
- NADP + (R)-3-Hydroxydecanoyl-[acyl-carrier protein] <-> NADPH + H+ + 3-oxodecanoyl-acp in the cytosol. (3R)-3-Hydroxydecanoyl-[acyl-carrier-protein]:NADP+ oxidoreductase (EC 1.1.1.100, 2.3.1.85, 2.3.1.86), encoded by g_Roseburia_Cs_.CDS.1446.
- NADH + 2 H+ + (2E)-Decenoyl-[acp] -> NAD + Decanoyl-ACP in the cytosol. Decanoyl-[acyl-carrier protein]:malonyl-CoA C-acyltransferase(decarboxylating, oxoacyl- and enoyl-reducing) (EC 1.3.1.9, 2.3.1.86), encoded by g_Roseburia_Cs_.CDS.1448.
- NADH + 2 H+ + But-2-enoyl-[acyl-carrier protein] -> NAD + Butyryl-ACP in the cytosol. Butyryl-[acyl-carrier protein]:malonyl-CoA C-acyltransferase(decarboxylating, oxoacyl- and enoyl-reducing) (EC 1.3.1.9, 2.3.1.86), encoded by g_Roseburia_Cs_.CDS.1448.
- NADH + H+ + (2E)-Octenoyl-[acp] -> NAD + Octanoyl-ACP in the cytosol. Octanoyl-[acyl-carrier protein]:malonyl-CoA C-acyltransferase(decarboxylating, oxoacyl- and enoyl-reducing) (EC 1.3.1.9, 2.3.1.86), encoded by g_Roseburia_Cs_.CDS.1448.
- ATP + Acetyl-CoA + H2CO3 -> ADP + Phosphate + H+ + Malonyl-CoA in the cytosol. Acetyl-CoA:carbon-dioxide ligase (ADP-forming) (EC 6.4.1.2), encoded by g_Roseburia_Cs_.CDS.1751 or g_Roseburia_Cs_.CDS.1751.
- NADH + H+ + (2E)-Hexadecenoyl-[acp] -> NAD + hexadecanoyl-acp in the cytosol. Hexadecanoyl-[acyl-carrier protein]:malonyl-CoA C-acyltransferase(decarboxylating, oxoacyl- and enoyl-reducing) (EC 1.3.1.9, 2.3.1.86), encoded by g_Roseburia_Cs_.CDS.1448.
- NADH + 2 H+ + (2E)-Tetradecenoyl-[acp] -> NAD + Myristoyl-ACP in the cytosol. Tetradecanoyl-[acyl-carrier protein]:malonyl-CoA C-acyltransferase(decarboxylating, oxoacyl- and enoyl-reducing) (EC 1.3.1.9, 2.3.1.86), encoded by g_Roseburia_Cs_.CDS.1448.
- NADH + H+ + (2E)-Hexenoyl-[acp] -> NAD + Hexanoyl-ACP in the cytosol. Hexanoyl-[acyl-carrier protein]:malonyl-CoA C-acyltransferase(decarboxylating, oxoacyl- and enoyl-reducing) (EC 1.3.1.9, 2.3.1.86), encoded by g_Roseburia_Cs_.CDS.1448.